A KEGG organism pathway
Organism: Halorarum salinum (Prokaryotes > Archaea > Methanobacteriota > Halorarum)
The steps and any description are KEGG's general ones. This genome's genes are matched to them by orthology.
Only part of this genome's gene assignments is listed here.

Reaction sequence 1:
1) 5-Amino-6-(1-D-ribitylamino)uracil => 5-Amino-5-(4-hydroxybenzyl)-6-(D-ribitylimino)-5,6-dihydrouracil. 5-Amino-6-(1-D-ribitylamino)uracil + L-Tyrosine + S-Adenosyl-L-methionine <=> 5-Amino-5-(4-hydroxybenzyl)-6-(D-ribitylimino)-5,6-dihydrouracil + Iminoglycine + L-Methionine + 5'-Deoxyadenosine (R12161, EC 2.5.1.147). Catalysed by 5-amino-6-(D-ribitylamino)uracil---L-tyrosine 4-hydroxyphenyl transferase: cofH (HUG12_06420).
2) 5-Amino-5-(4-hydroxybenzyl)-6-(D-ribitylimino)-5,6-dihydrouracil => 7,8-Didemethyl-8-hydroxy-5-deazariboflavin. 5-Amino-5-(4-hydroxybenzyl)-6-(D-ribitylimino)-5,6-dihydrouracil + S-Adenosyl-L-methionine <=> 7,8-Didemethyl-8-hydroxy-5-deazariboflavin + Ammonia + L-Methionine + 5'-Deoxyadenosine (R12162, EC 4.3.1.32). Catalysed by 7,8-didemethyl-8-hydroxy-5-deazariboflavin synthase: cofG (HUG12_07185).
3) New starting compound: (2S)-2-Phospholactate => (2S)-Lactyl-2-diphospho-5'-guanosine. (2S)-2-Phospholactate + GTP <=> (2S)-Lactyl-2-diphospho-5'-guanosine + Diphosphate (R09397, EC 2.7.7.68). Catalysed by 2-phospho-L-lactate/phosphoenolpyruvate guanylyltransferase: cofC (HUG12_07215).
4) (2S)-Lactyl-2-diphospho-5'-guanosine + 7,8-Didemethyl-8-hydroxy-5-deazariboflavin => Coenzyme F420-0. 7,8-Didemethyl-8-hydroxy-5-deazariboflavin + (2S)-Lactyl-2-diphospho-5'-guanosine <=> Coenzyme F420-0 + GMP (R09398, EC 2.7.8.28). Catalysed by LPPG:FO 2-phospho-L-lactate transferase: HUG12_13710.
5) Coenzyme F420-0 => Coenzyme F420-1. Coenzyme F420-0 + GTP + L-Glutamate <=> Coenzyme F420-1 + GDP + Orthophosphate (R09399, EC 6.3.2.31). Catalysed by coenzyme F420-0:L-glutamate ligase / coenzyme F420-1:gamma-L-glutamate ligase: HUG12_05615.
6) Coenzyme F420-1 => Coenzyme F420. Coenzyme F420-1 + GTP + L-Glutamate <=> Coenzyme F420 + GDP + Orthophosphate (R09400, EC 6.3.2.34). Catalysed by coenzyme F420-0:L-glutamate ligase / coenzyme F420-1:gamma-L-glutamate ligase: HUG12_05615.

Reaction sequence 2:
1) GTP => (8S)-3',8-Cyclo-7,8-dihydroguanosine 5'-triphosphate. GTP + S-Adenosyl-L-methionine + Reduced acceptor <=> (8S)-3',8-Cyclo-7,8-dihydroguanosine 5'-triphosphate + 5'-Deoxyadenosine + L-Methionine + Acceptor (R09394, EC 4.1.99.22). Catalysed by GTP 3',8-cyclase: moaA (HUG12_13630).
2) (8S)-3',8-Cyclo-7,8-dihydroguanosine 5'-triphosphate => Precursor Z. (8S)-3',8-Cyclo-7,8-dihydroguanosine 5'-triphosphate + H2O <=> Precursor Z + Diphosphate (R11372, EC 4.6.1.17). Catalysed by cyclic pyranopterin monophosphate synthase: moaC (HUG12_08845).
3) Precursor Z => Molybdopterin. Precursor Z + 2 Thiocarboxy-[sulfur-carrier protein] <=> Molybdopterin + 2 Sulfur-carrier protein (R09395, EC 2.8.1.12). Catalysed by molybdopterin synthase catalytic subunit: HUG12_05320.
4) Molybdopterin => Adenylated molybdopterin. ATP + Molybdopterin <=> Diphosphate + Adenylated molybdopterin (R09726, EC 2.7.7.75). Catalysed by molybdopterin adenylyltransferase: HUG12_07065.
5) Adenylated molybdopterin => Molybdoenzyme molybdenum cofactor. Adenylated molybdopterin + Molybdate <=> Molybdoenzyme molybdenum cofactor + AMP + H2O (R09735, EC 2.10.1.1). Catalysed by molybdopterin molybdotransferase: HUG12_00465, HUG12_06800, HUG12_06805.

Reaction sequence 3 (genes listed for only part of it):
1) 3-Methyl-2-oxobutanoic acid => 2-Dehydropantoate. 5,10-Methylenetetrahydrofolate + 3-Methyl-2-oxobutanoic acid + H2O <=> Tetrahydrofolate + 2-Dehydropantoate (R01226, EC 2.1.2.11). Catalysed by 3-methyl-2-oxobutanoate hydroxymethyltransferase: panB (HUG12_13595).
2) 2-Dehydropantoate => (R)-Pantoate. Reaction R02472.
3) (R)-Pantoate => (R)-4-Phosphopantoate. Reaction R09378.
4) (R)-4-Phosphopantoate => D-4'-Phosphopantothenate. ATP + (R)-4-Phosphopantoate + beta-Alanine <=> AMP + Diphosphate + D-4'-Phosphopantothenate (R09379, EC 6.3.2.36). Catalysed by 4-phosphopantoate---beta-alanine ligase: HUG12_01305.
5) D-4'-Phosphopantothenate => (R)-4'-Phosphopantothenoyl-L-cysteine. CTP + D-4'-Phosphopantothenate + L-Cysteine <=> CMP + Diphosphate + (R)-4'-Phosphopantothenoyl-L-cysteine (R04231, EC 6.3.2.5). Catalysed by phosphopantothenoylcysteine decarboxylase / phosphopantothenate---cysteine ligase: coaBC (HUG12_14680).
6) (R)-4'-Phosphopantothenoyl-L-cysteine => Pantetheine 4'-phosphate. (R)-4'-Phosphopantothenoyl-L-cysteine <=> Pantetheine 4'-phosphate + CO2 (R03269, EC 4.1.1.36). Catalysed by phosphopantothenoylcysteine decarboxylase / phosphopantothenate---cysteine ligase: coaBC.
7) Pantetheine 4'-phosphate => Dephospho-CoA. ATP + Pantetheine 4'-phosphate <=> Diphosphate + Dephospho-CoA (R03035, EC 2.7.7.3). Catalysed by pantetheine-phosphate adenylyltransferase: HUG12_12365.
8) Dephospho-CoA => CoA. Reaction R12608.

Reaction sequence 4 (genes listed for only part of it):
1) Glycine + NAD+ => ADP-5-ethyl-4-methylthiazole-2-carboxylate. NAD+ + Glycine + Hydrogen sulfide <=> Nicotinamide + ADP-5-ethyl-4-methylthiazole-2-carboxylate + 3 H2O (R12026, EC 2.4.2.59). Catalysed by sulfide-dependent adenosine diphosphate thiazole synthase: HUG12_12960.
2) ADP-5-ethyl-4-methylthiazole-2-carboxylate => 2-(2-Carboxy-4-methylthiazol-5-yl)ethyl phosphate. Reaction R10711.
3) New starting compound: Aminoimidazole ribotide => 4-Amino-2-methyl-5-(phosphooxymethyl)pyrimidine. Aminoimidazole ribotide + S-Adenosyl-L-methionine <=> 4-Amino-2-methyl-5-(phosphooxymethyl)pyrimidine + 5'-Deoxyadenosine + L-Methionine + Formate + CO (R03472, EC 4.1.99.17). Catalysed by phosphomethylpyrimidine synthase: thiC (HUG12_08215).
4) 4-Amino-2-methyl-5-(phosphooxymethyl)pyrimidine => 4-Amino-5-hydroxymethyl-2-methylpyrimidine diphosphate. ATP + 4-Amino-2-methyl-5-(phosphooxymethyl)pyrimidine <=> ADP + 4-Amino-5-hydroxymethyl-2-methylpyrimidine diphosphate (R04509, EC 2.7.4.7). Catalysed by hydroxymethylpyrimidine kinase / phosphomethylpyrimidine kinase / thiamine-phosphate diphosphorylase: thiD (HUG12_18830).
5) 4-Amino-5-hydroxymethyl-2-methylpyrimidine diphosphate + 2-(2-Carboxy-4-methylthiazol-5-yl)ethyl phosphate => Thiamin monophosphate. 4-Amino-5-hydroxymethyl-2-methylpyrimidine diphosphate + 2-(2-Carboxy-4-methylthiazol-5-yl)ethyl phosphate <=> Thiamin monophosphate + Diphosphate + CO2 (R10712, EC 2.5.1.3). Catalysed by hydroxymethylpyrimidine kinase / phosphomethylpyrimidine kinase / thiamine-phosphate diphosphorylase: thiD.
6) Thiamin monophosphate => Thiamin diphosphate. ATP + Thiamin monophosphate <=> ADP + Thiamin diphosphate (R00617, EC 2.7.4.16). Catalysed by thiamine-monophosphate kinase: thiL (HUG12_05295).

Reaction sequence 5 (genes listed for only part of it):
1) IMP => N6-(1,2-Dicarboxyethyl)-AMP. Reaction R01135.
2) N6-(1,2-Dicarboxyethyl)-AMP => AMP. N6-(1,2-Dicarboxyethyl)-AMP <=> Fumarate + AMP (R01083, EC 4.3.2.2). Catalysed by adenylosuccinate lyase: purB (HUG12_14935).
3) AMP => ADP. ATP + AMP <=> 2 ADP (R00127, EC 2.7.4.3). Catalysed by adenylate kinase: HUG12_16750.
4) ADP => ATP. ATP + NDP <=> ADP + Nucleoside triphosphate (R00331, EC 2.7.4.6). Catalysed by nucleoside-diphosphate kinase: ndk (HUG12_09860), ndk (HUG12_13705).

Reaction sequence 6 (genes listed for only part of it):
1) L-Glutamyl-tRNA(Glu) => (S)-4-Amino-5-oxopentanoate. Reaction R04109.
2) (S)-4-Amino-5-oxopentanoate => 5-Aminolevulinate. 5-Aminolevulinate <=> (S)-4-Amino-5-oxopentanoate (R02272, EC 5.4.3.8). Catalysed by glutamate-1-semialdehyde 2,1-aminomutase: HUG12_02140, HUG12_04580.
3) 5-Aminolevulinate => Porphobilinogen. 2 5-Aminolevulinate <=> Porphobilinogen + 2 H2O (R00036, EC 4.2.1.24). Catalysed by porphobilinogen synthase: hemB (HUG12_04365).
4) Porphobilinogen => Hydroxymethylbilane. 4 Porphobilinogen + H2O <=> Hydroxymethylbilane + 4 Ammonia (R00084, EC 2.5.1.61). Catalysed by hydroxymethylbilane synthase: hemC (HUG12_02065).
5) Hydroxymethylbilane => Uroporphyrinogen III. Reaction R03165.
6) Uroporphyrinogen III => Precorrin 2. 2 S-Adenosyl-L-methionine + Uroporphyrinogen III <=> 2 S-Adenosyl-L-homocysteine + Precorrin 2 (R03194, EC 2.1.1.107). Catalysed by uroporphyrin-III C-methyltransferase: cobA (HUG12_02070).
7) Precorrin 2 => Sirohydrochlorin. Reaction R03947.
8) Sirohydrochlorin => Siroheme. Reaction R02864.

Reaction sequence 7 (genes listed for only part of it):
1) UMP <=> UDP. ATP + UMP <=> ADP + UDP (R00158, EC 2.7.4.22). Catalysed by uridylate kinase: HUG12_05325.
2) UDP <=> UTP. ATP + UDP <=> ADP + UTP (R00156, EC 2.7.4.6). Catalysed by nucleoside-diphosphate kinase: ndk.
3) UTP => CTP. Reaction R00571 or R00573.
4) CTP <=> CDP. ATP + CDP <=> ADP + CTP (R00570, EC 2.7.4.6). Catalysed by nucleoside-diphosphate kinase: ndk.

Reaction sequence 8 (genes listed for only part of it):
1) Octanoyl-[acp] => [Lipoyl-carrier protein E2]-N6-octanoyl-L-lysine. Reaction R12427.
2) [Lipoyl-carrier protein E2]-N6-octanoyl-L-lysine => Enzyme N6-(dihydrolipoyl)lysine. [Lipoyl-carrier protein E2]-N6-octanoyl-L-lysine + [Fe-S] cluster scaffold protein carrying a [4Fe-4S]2+ cluster + 2 S-Adenosyl-L-methionine + 2 Reduced [2Fe-2S] ferredoxin + 8 H+ <=> Enzyme N6-(dihydrolipoyl)lysine + [Fe-S] cluster scaffold protein + 2 Hydrogen sulfide + 4 Fe2+ + 2 L-Methionine + 2 5'-Deoxyadenosine + 2 Oxidized [2Fe-2S] ferredoxin (R12423, EC 2.8.1.8). Catalysed by lipoyl synthase: lipA (HUG12_03940).
3) From the substrate of step 1: Octanoyl-[acp] => [Glycine cleavage system H]-N6-octanoyl-L-lysine. Reaction R12428.
4) [Glycine cleavage system H]-N6-octanoyl-L-lysine => Dihydrolipoylprotein. [Glycine cleavage system H]-N6-octanoyl-L-lysine + [Fe-S] cluster scaffold protein carrying a [4Fe-4S]2+ cluster + 2 S-Adenosyl-L-methionine + 2 Reduced [2Fe-2S] ferredoxin + 8 H+ <=> Dihydrolipoylprotein + [Fe-S] cluster scaffold protein + 2 Hydrogen sulfide + 4 Fe2+ + 2 L-Methionine + 2 5'-Deoxyadenosine + 2 Oxidized [2Fe-2S] ferredoxin (R12424, EC 2.8.1.8). Catalysed by lipoyl synthase: lipA.

Further reactions:
Isochorismate => 2-Succinyl-5-enolpyruvyl-6-hydroxy-3-cyclohexene-1-carboxylate. Isochorismate + 2-Oxoglutarate <=> 2-Succinyl-5-enolpyruvyl-6-hydroxy-3-cyclohexene-1-carboxylate + CO2 (R08165, EC 2.2.1.9). Catalysed by 2-succinyl-5-enolpyruvyl-6-hydroxy-3-cyclohexene-1-carboxylate synthase: menD (HUG12_10430).
L-Glutamate => L-Glutamyl-tRNA(Glu). tRNA(Glu) + L-Glutamate + ATP <=> L-Glutamyl-tRNA(Glu) + Diphosphate + AMP (R05578, EC 6.1.1.17). Catalysed by glutamyl-tRNA synthetase: HUG12_11995.
D-Ribulose 5-phosphate => L-3,4-Dihydroxybutan-2-one 4-phosphate. D-Ribulose 5-phosphate <=> L-3,4-Dihydroxybutan-2-one 4-phosphate + Formate (R07281, EC 4.1.99.12). Catalysed by 3,4-dihydroxy 2-butanone 4-phosphate synthase: ribB (HUG12_18000).
Adenosyl cobyrinate hexaamide => Adenosyl cobinamide. ATP + Adenosyl cobyrinate hexaamide + (R)-1-Aminopropan-2-ol <=> ADP + Orthophosphate + Adenosyl cobinamide (R07302, EC 6.3.1.10). Catalysed by adenosylcobinamide-phosphate synthase: cobD (HUG12_19710).
Adenosyl cobyrinate hexaamide => Adenosyl cobinamide phosphate. Adenosyl cobyrinate hexaamide + D-1-Aminopropan-2-ol O-phosphate + ATP <=> Adenosyl cobinamide phosphate + ADP + Orthophosphate (R06529, EC 6.3.1.10). Catalysed by adenosylcobinamide-phosphate synthase: cobD.
Adenosine-GDP-cobinamide + alpha-Ribazole => Cobamide coenzyme. Cobamide coenzyme + GMP <=> Adenosine-GDP-cobinamide + alpha-Ribazole (R05223, EC 2.7.8.26). Catalysed by adenosylcobinamide-GDP ribazoletransferase: cobS (HUG12_19715).
Deamino-NAD+ => NAD+. ATP + Deamino-NAD+ + Ammonia <=> AMP + Diphosphate + NAD+ (R00189, EC 6.3.1.5). Catalysed by NAD+ synthase: HUG12_05420, nadE (HUG12_18540).
6-(Hydroxymethyl)-7,8-dihydropterin => Dihydropteroate. 6-(Hydroxymethyl)-7,8-dihydropterin + 4-Aminobenzoate <=> Dihydropteroate + H2O (R03066, EC 2.5.1.15). Catalysed by dihydropteroate synthase: HUG12_12015.
6-Hydroxymethyl-7,8-dihydropterin diphosphate => Dihydropteroate. 6-Hydroxymethyl-7,8-dihydropterin diphosphate + 4-Aminobenzoate <=> Diphosphate + Dihydropteroate (R03067, EC 2.5.1.15). Catalysed by dihydropteroate synthase: HUG12_12015.
Dihydrofolate <=> Tetrahydrofolate. Tetrahydrofolate + NAD+ <=> Dihydrofolate + NADH + H+ (R00936, EC 1.5.1.3). Catalysed by dihydrofolate reductase: HUG12_12085.
Dihydrofolate <=> Tetrahydrofolate. Tetrahydrofolate + NADP+ <=> Dihydrofolate + NADPH + H+ (R00939, EC 1.5.1.3). Catalysed by dihydrofolate reductase: HUG12_12085.
UDP-glucose => UDP-glucuronate. UDP-glucose + H2O + 2 NAD+ <=> UDP-glucuronate + 2 NADH + 2 H+ (R00286, EC 1.1.1.22). Catalysed by UDPglucose 6-dehydrogenase: HUG12_17500.
L-Glutamine => Carbamoyl phosphate. 2 ATP + L-Glutamine + HCO3- + H2O <=> 2 ADP + Orthophosphate + L-Glutamate + Carbamoyl phosphate (R00575, EC 6.3.5.5). Catalysed by carbamoyl-phosphate synthase large subunit: carB (HUG12_16065); carbamoyl-phosphate synthase small subunit: carA (HUG12_06315).
Carbamoyl phosphate => N-Carbamoyl-L-aspartate. Carbamoyl phosphate + L-Aspartate <=> Orthophosphate + N-Carbamoyl-L-aspartate (R01397, EC 2.1.3.2). Catalysed by aspartate carbamoyltransferase catalytic subunit: pyrB (HUG12_08205); aspartate carbamoyltransferase regulatory subunit: HUG12_08210.
N-Carbamoyl-L-aspartate => (S)-Dihydroorotate. (S)-Dihydroorotate + H2O <=> N-Carbamoyl-L-aspartate (R01993, EC 3.5.2.3). Catalysed by dihydroorotase: HUG12_03060.
Orotidine 5'-phosphate => UMP. Orotidine 5'-phosphate <=> UMP + CO2 (R00965, EC 4.1.1.23). Catalysed by orotidine-5'-phosphate decarboxylase: pyrF (HUG12_17180).
L-Tyrosine => Tyramine. L-Tyrosine <=> Tyramine + CO2 (R00736, EC 4.1.1.25). Catalysed by tyrosine decarboxylase / aspartate 1-decarboxylase: mfnA (HUG12_15070).
L-Valine <=> 3-Methyl-2-oxobutanoic acid. L-Valine + 2-Oxoglutarate <=> 3-Methyl-2-oxobutanoic acid + L-Glutamate (R01214, EC 2.6.1.42). Catalysed by branched-chain amino acid aminotransferase: HUG12_02725, HUG12_17995.
L-Aspartate => beta-Alanine. L-Aspartate <=> beta-Alanine + CO2 (R00489, EC 4.1.1.11). Catalysed by tyrosine decarboxylase / aspartate 1-decarboxylase: mfnA.
3-Aminopropanal => beta-Alanine. 3-Aminopropanal + NAD+ + H2O <=> beta-Alanine + NADH + H+ (R00904, EC 1.2.1.3). Catalysed by aldehyde dehydrogenase (NAD+): HUG12_00550, HUG12_08075, HUG12_18215, HUG12_20435.
Tetrahydrofolate => 5,10-Methylenetetrahydrofolate. 5,10-Methylenetetrahydrofolate + Glycine + H2O <=> Tetrahydrofolate + L-Serine (R00945, EC 2.1.2.1). Catalysed by glycine hydroxymethyltransferase: HUG12_13355.
Siroheme => 12,18-Didecarboxysiroheme. Siroheme <=> 12,18-Didecarboxysiroheme + 2 CO2 (R12000, EC 4.1.1.111). Catalysed by siroheme decarboxylase: HUG12_06265, HUG12_06890.
D-Ribose 5-phosphate + D-Glyceraldehyde 3-phosphate + L-Glutamine => Pyridoxal phosphate. D-Ribose 5-phosphate + D-Glyceraldehyde 3-phosphate + L-Glutamine <=> Pyridoxal phosphate + L-Glutamate + 3 H2O + Orthophosphate (R10089, EC 4.3.3.6). Catalysed by pyridoxal 5'-phosphate synthase pdxS subunit: pdxS (HUG12_16395); pyridoxal 5'-phosphate synthase pdxT subunit: pdxT (HUG12_19505).
7,8-Dihydroneopterin 3'-triphosphate => 6-Pyruvoyltetrahydropterin. 7,8-Dihydroneopterin 3'-triphosphate <=> 6-Pyruvoyltetrahydropterin + Triphosphate (R04286, EC 4.2.3.12). Catalysed by 6-pyruvoyltetrahydropterin/6-carboxytetrahydropterin synthase: HUG12_05240.
4-Methyl-5-(2-phosphooxyethyl)thiazole + 4-Amino-5-hydroxymethyl-2-methylpyrimidine diphosphate => Thiamin monophosphate. 4-Amino-5-hydroxymethyl-2-methylpyrimidine diphosphate + 4-Methyl-5-(2-phosphooxyethyl)thiazole <=> Diphosphate + Thiamin monophosphate (R03223, EC 2.5.1.3). Catalysed by hydroxymethylpyrimidine kinase / phosphomethylpyrimidine kinase / thiamine-phosphate diphosphorylase: thiD.
NAD+ => NADP+. ATP + NAD+ <=> ADP + NADP+ (R00104, EC 2.7.1.23). Catalysed by NAD+ kinase: HUG12_16045, HUG12_18355.
Dihydrofolate <=> Folate. Dihydrofolate + NAD+ <=> Folate + NADH + H+ (R02235, EC 1.5.1.3). Catalysed by dihydrofolate reductase: HUG12_12085.
Folate => Tetrahydrofolate. Tetrahydrofolate + 2 NAD+ <=> Folate + 2 NADH + 2 H+ (R00937, EC 1.5.1.3). Catalysed by dihydrofolate reductase: HUG12_12085.
Folate => Tetrahydrofolate. Tetrahydrofolate + 2 NADP+ <=> Folate + 2 NADPH + 2 H+ (R00940, EC 1.5.1.3). Catalysed by dihydrofolate reductase: HUG12_12085.
Dihydrofolate <=> Folate. Dihydrofolate + NADP+ <=> Folate + NADPH + H+ (R02236, EC 1.5.1.3). Catalysed by dihydrofolate reductase: HUG12_12085.
Thiamine => 5-(2-Hydroxyethyl)-4-methylthiazole + 4-Amino-5-hydroxymethyl-2-methylpyrimidine. Thiamine + H2O <=> 4-Amino-5-hydroxymethyl-2-methylpyrimidine + 5-(2-Hydroxyethyl)-4-methylthiazole + H+ (R02133, EC 3.5.99.2). Catalysed by thiaminase (transcriptional activator TenA): tenA (HUG12_18835).
4-Amino-5-hydroxymethyl-2-methylpyrimidine => 4-Amino-2-methyl-5-(phosphooxymethyl)pyrimidine. ATP + 4-Amino-5-hydroxymethyl-2-methylpyrimidine <=> ADP + 4-Amino-2-methyl-5-(phosphooxymethyl)pyrimidine (R03471, EC 2.7.1.49). Catalysed by hydroxymethylpyrimidine kinase / phosphomethylpyrimidine kinase / thiamine-phosphate diphosphorylase: thiD.
Enzyme N6-(dihydrolipoyl)lysine <=> Enzyme N6-(lipoyl)lysine. Enzyme N6-(dihydrolipoyl)lysine + NAD+ <=> Enzyme N6-(lipoyl)lysine + NADH + H+ (R07618, EC 1.8.1.4). Catalysed by dihydrolipoyl dehydrogenase: lpdA (HUG12_03415).
Nicotinate => Nicotinate D-ribonucleotide. Nicotinate D-ribonucleotide + Diphosphate + ADP + Orthophosphate <=> Nicotinate + 5-Phospho-alpha-D-ribose 1-diphosphate + ATP + H2O + H+ (R01724, EC 6.3.4.21). Catalysed by nicotinate phosphoribosyltransferase: HUG12_03200, HUG12_05035.
7,8-Dihydrobiopterin => Tetrahydrobiopterin. Tetrahydrobiopterin + NADP+ <=> 7,8-Dihydrobiopterin + NADPH + H+ (R11765, EC 1.5.1.3). Catalysed by dihydrofolate reductase: HUG12_12085.

The pathway described above: Biosynthesis of cofactors - Halorarum salinum
KEGG pathway halu01240
Class: Pathway map

Modules complete in this genome:
Adenine ribonucleotide biosynthesis, IMP => ADP,ATP (M00049)
F420 biosynthesis, archaea (M00378)
Molybdenum cofactor biosynthesis, GTP => molybdenum cofactor (M00880)
Coenzyme A biosynthesis, archaea, 2-oxoisovalerate => 4-phosphopantoate => CoA (M00914)
Pyridoxal phosphate biosynthesis, R5P + glyceraldehyde-3P + glutamine => pyridoxal-P (M00916)
Thiamine biosynthesis, archaea, AIR (+ NAD+) => TMP/TPP (M00896)
